Cardiolipin Biosynthesis CL(i-12:0/a-13:0/i-16:0/18:0) (SMP0350701)

Organism: Homo sapiens
Category: Metabolite Pathway / Metabolic

Summary
Cardiolipin (CL) is an important component of the inner mitochondrial membrane where it constitutes about 20% of the total lipid composition. It is essential for the optimal function of numerous enzymes that are involved in mitochondrial energy metabolism (Wikipedia). Cardiolipin biosynthesis occurs mainly in the mitochondria, but there also exists an alternative synthesis route for CDP-diacylglycerol that takes place in the endoplasmic reticulum. This second route may supplement this pathway. All membrane-localized enzymes are coloured dark green in the image. First, dihydroxyacetone phosphate (or glycerone phosphate) from glycolysis is used by the cytosolic enzyme glycerol-3-phosphate dehydrogenase [NAD(+)] to synthesize sn-glycerol 3-phosphate. Second, the mitochondrial outer membrane enzyme glycerol-3-phosphate acyltransferase esterifies an acyl-group to the sn-1 position of sn-glycerol 3-phosphate to form 1-acyl-sn-glycerol 3-phosphate (lysophosphatidic acid or LPA). Third, the enzyme 1-acyl-sn-glycerol-3-phosphate acyltransferase converts LPA into phosphatidic acid (PA or 1,2-diacyl-sn-glycerol 3-phosphate) by esterifying an acyl-group to the sn-2 position of the glycerol backbone. PA is then transferred to the inner mitochondrial membrane to continue cardiolipin synthesis. Fourth, magnesium-dependent phosphatidate cytidylyltransferase catalyzes the conversion of PA into CDP-diacylglycerol. Fifth, CDP-diacylglycerol--glycerol-3-phosphate 3-phosphatidyltransferase synthesizes phosphatidylglycerophosphate (PGP). Sixth, phosphatidylglycerophosphatase and protein-tyrosine phosphatase dephosphorylates PGP to form phosphatidylglycerol (PG). Last, cardiolipin synthase catalyzes the synthesis of cardiolipin by transferring a phosphatidyl group from a second CDP-diacylglycerol to PG. It requires a divalent metal cation cofactor.

Reactions among these elements
1. Dihydroxyacetone phosphate + NADH => Glycerol 3-phosphate + NAD; catalyst: Glycerol-3-phosphate dehydrogenase [NAD(+)], cytoplasmic (GPD1)
2. Isododecanoyl-CoA + Glycerol 3-phosphate => Coenzyme A + LysoPA(i-12:0/0:0); catalyst: Glycerol-3-phosphate acyltransferase (GPAM)
3. LysoPA(i-12:0/0:0) + Anteisotridecanoyl-CoA => PA(i-12:0/a-13:0) + Coenzyme A; catalyst: 1-Acyl-sn-glycerol-3-phosphate acyltransferase epsilon (AGPAT5)
4. Cytidine triphosphate + PA(i-12:0/a-13:0) => Pyrophosphate + CDP-DG(i-12:0/a-13:0); catalyst: Phosphatidate cytidylyltransferase 2 (CDS2)
5. CDP-DG(i-12:0/a-13:0) + Glycerol 3-phosphate => PGP(i-12:0/a-13:0) + Cytidine monophosphate; catalyst: CDP-diacylglycerol--glycerol-3-phosphate 3-phosphatidyltransferase, mitochondrial (PGS1)

Proteins
Glycerol-3-phosphate dehydrogenase [NAD(+)], cytoplasmic (GPD1, P21695); 1-Acyl-sn-glycerol-3-phosphate acyltransferase epsilon (AGPAT5, Q9NUQ2); Phosphatidate cytidylyltransferase 2 (CDS2, O95674); CDP-diacylglycerol--glycerol-3-phosphate 3-phosphatidyltransferase, mitochondrial (PGS1, Q32NB8); Phosphatidylglycerophosphatase and protein-tyrosine phosphatase 1 (PTPMT1, Q8WUK0); Cardiolipin synthase (CRLS1, Q9UJA2); Glycerol-3-phosphate acyltransferase

Genes in the diagram
GPAM

Metabolites
Anteisotridecanoyl-CoA; CDP-DG(i-12:0/a-13:0); Coenzyme A; Cytidine monophosphate; Cytidine triphosphate; Dihydroxyacetone phosphate; Glycerol 3-phosphate; Hydrogen Ion; Isododecanoyl-CoA; LysoPA(i-12:0/0:0); NAD; NADH; PA(i-12:0/a-13:0); PG(16:0/16:0); PGP(i-12:0/a-13:0); Phosphate; Pyrophosphate; Water

References
PMID 16678169, PMID 21173190, PMID 22409430, PMID 16460752, PMID 24549054, PMID 7772607, PMID 14702039, PMID 17974005